One subsystem of Staphylococcus_aureus_subsp._aureus_USA300_TCH1516_GCF_000017085.1 (wupeng1998/PEAR), a genome-scale metabolic model of Staphylococcus aureus subsp. aureus USA300: 3 reactions and 2 genes.
The model file names no subsystems; reactions are grouped by the subsystem or pathway that their identifiers have in BiGG, VMH, KEGG or MetaCyc, so a group may be only a fragment of its pathway.

1. (2E,6E)-farnesyl-diphosphate:isopentenyl-diphosphate farnesyltranstransferase (adding 4 isopentenyl units)
   Farnesyl diphosphate + 4 Isopentenyl diphosphate -> All-trans-Heptaprenyl diphosphate + 4 Diphosphate  (cytosol)
   Genes: WP_001096471.1

2. Geranylgeranyltranstransferase, EC 2.5.1.81
   Geranylgeranyl diphosphate + Isopentenyl diphosphate -> All trans Pentaprenyl diphosphate + Diphosphate  (cytosol)
   Genes: WP_000450553.1 and WP_001096471.1

3. Trans pentaprenyltranstransferase, EC 2.5.1.-
   Isopentenyl diphosphate + All trans Pentaprenyl diphosphate -> All trans Hexaprenyl diphosphate + Diphosphate  (cytosol)
   Genes: WP_000450553.1 and WP_001096471.1

Subsystem: Terpenoid backbone biosynthesis